# De Novo Triacylglycerol Biosynthesis TG(18:3(6Z,9Z,12Z)/20:4(5Z,8Z,11Z,14Z)/22:1(13Z)) (SMP0066997, PW068007)

Organism: Mus musculus
Category: Metabolic

## Description
A triglyceride (TG, triacylglycerol, TAG, or triacylglyceride) is an ester derived from glycerol and three fatty acids. Triglycerides are the main constituents of body fat in humans and other animals, as well as vegetable fat. They are also present in the blood to enable the bidirectional transference of adipose fat and blood glucose from the liver, and are a major component of human skin oils (Wikipedia). De novo biosynthesis of triglycerides is also known as the phosphatidic acid pathway, and it is mainly associated with the liver and adipose tissue. All membrane-localized enzymes are coloured dark green in the image. First, dihydroxyacetone phosphate (or glycerone phosphate) from glycolysis is used by the cytosolic enzyme glycerol-3-phosphate dehydrogenase [NAD(+)] to synthesize sn-glycerol 3-phosphate. Second, the mitochondrial outer membrane enzyme glycerol-3-phosphate acyltransferase esterifies an acyl-group to the sn-1 position of sn-glycerol 3-phosphate to form 1-acyl-sn-glycerol 3-phosphate (lysophosphatidic acid or LPA). The next three steps are localized to the endoplasmic reticulum membrane. The enzyme 1-acyl-sn-glycerol-3-phosphate acyltransferase converts LPA into phosphatidic acid (1,2-diacyl-sn-glycerol 3-phosphate) by esterifying an acyl-group to the sn-2 position of the glycerol backbone. Next, magnesium-dependent phosphatidate phosphatase catalyzes the conversion of phosphatidic acid into diacylglycerol. Last, the enzyme diacylglycerol O-acyltransferase synthesizes triacylglycerol from diacylglycerol and a fatty acyl-CoA.

## Proteins
Diacylglycerol O-acyltransferase 1 (Dgat1, Q9Z2A7); Glycerol-3-phosphate acyltransferase 1, mitochondrial (Gpam, Q61586); Phosphatidate phosphatase LPIN1 (Lpin1, Q91ZP3); 1-acyl-sn-glycerol-3-phosphate acyltransferase beta (Agpat2, Q8K3K7); Glycerol-3-phosphate dehydrogenase [NAD(+)], cytoplasmic (Gpd1, P13707)

## Metabolites
Arachidonyl-CoA; Coenzyme A; DG(18:3(6Z,9Z,12Z)/20:4(5Z,8Z,11Z,14Z)/0:0); Dihydroxyacetone phosphate; Erucoyl-CoA; Glycerol 3-phosphate; Hydrogen Ion; LPA(18:3(6Z,9Z,12Z)/0:0); NAD; NADH; PA(18:3(6Z,9Z,12Z)/20:4(5Z,8Z,11Z,14Z)); Phosphate; TG(18:3(6Z,9Z,12Z)/20:4(5Z,8Z,11Z,14Z)/22:1(13Z)); Water; gamma-Linolenoyl-CoA

## Reactions
1. NADH + Dihydroxyacetone phosphate + Hydrogen Ion => NAD + Glycerol 3-phosphate; enzyme: Glycerol-3-phosphate dehydrogenase [NAD(+)], cytoplasmic (Gpd1)
2. gamma-Linolenoyl-CoA + Glycerol 3-phosphate => Coenzyme A + LPA(18:3(6Z,9Z,12Z)/0:0); enzyme: Glycerol-3-phosphate acyltransferase 1, mitochondrial (Gpam)
3. Transport: LPA(18:3(6Z,9Z,12Z)/0:0) [Mitochondrial Outer Membrane] => LPA(18:3(6Z,9Z,12Z)/0:0) [Endoplasmic Reticulum Membrane]
4. Arachidonyl-CoA + LPA(18:3(6Z,9Z,12Z)/0:0) => Coenzyme A + PA(18:3(6Z,9Z,12Z)/20:4(5Z,8Z,11Z,14Z)); enzyme: 1-acyl-sn-glycerol-3-phosphate acyltransferase beta (Agpat2)
5. Water + PA(18:3(6Z,9Z,12Z)/20:4(5Z,8Z,11Z,14Z)) => DG(18:3(6Z,9Z,12Z)/20:4(5Z,8Z,11Z,14Z)/0:0) + Phosphate; enzyme: Phosphatidate phosphatase LPIN1 (Lpin1)
6. DG(18:3(6Z,9Z,12Z)/20:4(5Z,8Z,11Z,14Z)/0:0) + Erucoyl-CoA => Coenzyme A + TG(18:3(6Z,9Z,12Z)/20:4(5Z,8Z,11Z,14Z)/22:1(13Z)); enzyme: Diacylglycerol O-acyltransferase 1 (Dgat1)

## Linked pathways
Glycolysis via Dihydroxyacetone phosphate